Cardiolipin Biosynthesis CL(i-13:0/a-21:0/a-15:0/18:2(9Z,11Z)) (SMP0056270, PW057188)

Organism: Homo sapiens
Category: Disease

Description:
Cardiolipin (CL) is an important component of the inner mitochondrial membrane where it constitutes about 20% of the total lipid composition. It is essential for the optimal function of numerous enzymes that are involved in mitochondrial energy metabolism. (Wikipedia) Cardiolipin biosynthesis occurs mainly in the mitochondria, but there also exists an alternative synthesis route for CDP-diacylglycerol that takes place in the endoplasmic reticulum. This second route may supplement this pathway. All membrane-localized enzymes are coloured dark green in the image. First, dihydroxyacetone phosphate (or glycerone phosphate) from glycolysis is used by the cytosolic enzyme glycerol-3-phosphate dehydrogenase [NAD(+)] to synthesize sn-glycerol 3-phosphate. Second, the mitochondrial outer membrane enzyme glycerol-3-phosphate acyltransferase esterifies an acyl-group to the sn-1 position of sn-glycerol 3-phosphate to form 1-acyl-sn-glycerol 3-phosphate (lysophosphatidic acid or LPA). Third, the enzyme 1-acyl-sn-glycerol-3-phosphate acyltransferase converts LPA into phosphatidic acid (PA or 1,2-diacyl-sn-glycerol 3-phosphate) by esterifying an acyl-group to the sn-2 position of the glycerol backbone. PA is then transferred to the inner mitochondrial membrane to continue cardiolipin synthesis. Fourth, magnesium-dependent phosphatidate cytidylyltransferase catalyzes the conversion of PA into CDP-diacylglycerol. Fifth, CDP-diacylglycerol--glycerol-3-phosphate 3-phosphatidyltransferase synthesizes phosphatidylglycerophosphate (PGP). Sixth, phosphatidylglycerophosphatase and protein-tyrosine phosphatase dephosphorylates PGP to form phosphatidylglycerol (PG). Last, cardiolipin synthase catalyzes the synthesis of cardiolipin by transferring a phosphatidyl group from a second CDP-diacylglycerol to PG. It requires a divalent metal cation cofactor. Newly synthesized cardiolipins undergo remodeling, a process carried out by the enzyme tafazzin. A mutated tafazzin gene disrupts this post-synthetic remodeling and causes Barth syndrome (BTHS), an X-linked human disease (PMID: 16973164). BTHS patients seem to lack acyl specificity and consequently, many potential cardiolipin species can exist (PMID: 16226238).

Proteins:
Phosphatidate cytidylyltransferase 2 (CDS2, O95674); Cardiolipin synthase (CRLS1, Q9UJA2); CDP-diacylglycerol--glycerol-3-phosphate 3-phosphatidyltransferase, mitochondrial (PGS1, Q32NB8); Glycerol-3-phosphate acyltransferase 1, mitochondrial (GPAM, Q9HCL2); Glycerol-3-phosphate dehydrogenase [NAD(+)], cytoplasmic (GPD1, P21695); Phosphatidylglycerophosphatase and protein-tyrosine phosphatase 1 (PTPMT1, Q8WUK0); 1-acyl-sn-glycerol-3-phosphate acyltransferase epsilon (AGPAT5, Q9NUQ2)

Metabolites:
Anteisoheneicosanoyl-CoA; CDP-DG(a-15:0/18:2(9Z,11Z)); CDP-DG(i-13:0/a-21:0); CL(i-13:0/a-21:0/a-15:0/18:2(9Z,11Z)); Coenzyme A; Cytidine monophosphate; Cytidine triphosphate; Dihydroxyacetone phosphate; Glycerol 3-phosphate; Hydrogen Ion; Isotridecanoyl-CoA; LPA(i-13:0/0:0); NAD; NADH; PA(i-13:0/a-21:0); PG(i-13:0/a-21:0); PGP(i-13:0/a-21:0); Phosphate; Pyrophosphate; Water

Steps:
1. NADH + Dihydroxyacetone phosphate + Hydrogen Ion => NAD + Glycerol 3-phosphate; catalysed by Glycerol-3-phosphate dehydrogenase [NAD(+)], cytoplasmic (GPD1)
2. Isotridecanoyl-CoA + Glycerol 3-phosphate => Coenzyme A + LPA(i-13:0/0:0); catalysed by Glycerol-3-phosphate acyltransferase 1, mitochondrial (GPAM)
3. LPA(i-13:0/0:0) + Anteisoheneicosanoyl-CoA => Coenzyme A + PA(i-13:0/a-21:0); catalysed by 1-acyl-sn-glycerol-3-phosphate acyltransferase epsilon (AGPAT5)
4. Cytidine triphosphate + PA(i-13:0/a-21:0) => Pyrophosphate + CDP-DG(i-13:0/a-21:0); catalysed by Phosphatidate cytidylyltransferase 2 (CDS2); EC 2.7.7.41
5. CDP-DG(i-13:0/a-21:0) + Glycerol 3-phosphate => Cytidine monophosphate + PGP(i-13:0/a-21:0); catalysed by CDP-diacylglycerol--glycerol-3-phosphate 3-phosphatidyltransferase, mitochondrial (PGS1); EC 2.7.8.5
6. PGP(i-13:0/a-21:0) + Water => PG(i-13:0/a-21:0) + Phosphate; catalysed by Phosphatidylglycerophosphatase and protein-tyrosine phosphatase 1 (PTPMT1)
7. CDP-DG(a-15:0/18:2(9Z,11Z)) + PG(i-13:0/a-21:0) => Cytidine monophosphate + CL(i-13:0/a-21:0/a-15:0/18:2(9Z,11Z)); catalysed by Cardiolipin synthase (CRLS1)

Linked pathways:
Glycolysis via Dihydroxyacetone phosphate

References:
PMID 16678169, PMID 21173190, PMID 22409430, PMID 18238778, PMID 16460752, PMID 24549054, PMID 7772607, PMID 14702039, PMID 17974005